MetaCyc:L-phenylalanine degradation III in an organism or community that the file does not name
Subsystem of Model Exported from COBRA Toolbox (emilpaulitz/PCM), a genome-scale metabolic model of an organism or community that the file does not name. It holds 7 reactions and 3 genes.

1. L-Phenylalanine:2-oxoglutarate aminotransferase (R00694_EXP_1), EC 2.6.1.1, 2.6.1.9
   alpha-Ketoglutarate, 2-Oxoglutarate + Phenylalanine => Glutamate + Phenylpyruvate  (chloroplast)
   Genes: ATYo_0_2G21800

2. L-Phenylalanine:2-oxoglutarate aminotransferase (reversible) (R00694_REV_EXP_1), EC 2.6.1.1, 2.6.1.9
   Glutamate + Phenylpyruvate => alpha-Ketoglutarate, 2-Oxoglutarate + Phenylalanine  (chloroplast)
   Genes: ATYo_0_2G21800

3. L-Phenylalanine:2-oxoglutarate aminotransferase (R00694_EXP_2), EC 2.6.1.1, 2.6.1.9
   alpha-Ketoglutarate, 2-Oxoglutarate + Phenylalanine => Glutamate + Phenylpyruvate  (chloroplast)
   Genes: ATYo_0_4G39360

4. L-Phenylalanine:2-oxoglutarate aminotransferase (reversible) (R00694_REV_EXP_2), EC 2.6.1.1, 2.6.1.9
   Glutamate + Phenylpyruvate => alpha-Ketoglutarate, 2-Oxoglutarate + Phenylalanine  (chloroplast)
   Genes: ATYo_0_4G39360

5. phenylpyruvate carboxy-lyase (phenylacetaldehyde-forming) (R01377)
   H+, proton + Phenylpyruvate => Phenylacetaldehyde + CO2, carbon dioxide  (chloroplast)
   Note: Evidence and GPR from Uniprot or BRENDA

6. phenylethylalcohol:NAD+ oxidoreductase (reversible) (R02611_REV)
   Nicotinamide adenine dinucleotide - reduced + H+, proton + Phenylacetaldehyde => Phenylethyl alcohol + Nicotinamide adenine dinucleotide  (chloroplast)
   Genes: ATYo_0_1G32840
   Note: Evidence and GPR from Uniprot or BRENDA

7. phenylethylalcohol:NAD+ oxidoreductase (R02611)
   Phenylethyl alcohol + Nicotinamide adenine dinucleotide => Nicotinamide adenine dinucleotide - reduced + H+, proton + Phenylacetaldehyde  (chloroplast)
   Genes: ATYo_0_1G32840
   Note: Evidence and GPR from Uniprot or BRENDA

Genes: ATYo_0_2G21800, ATYo_0_4G39360, ATYo_0_1G32840